# Cardiolipin Biosynthesis CL(18:4(6Z,9Z,12Z,15Z)/20:3(11Z,14Z,17Z)/22:6(4Z,7Z,10Z,13Z,16Z,19Z)/16:0) (SMP0248402)

Organism: Homo sapiens
Category: Metabolite Pathway / Metabolic

## Description
Cardiolipin (CL) is an important component of the inner mitochondrial membrane where it constitutes about 20% of the total lipid composition. It is essential for the optimal function of numerous enzymes that are involved in mitochondrial energy metabolism (Wikipedia). Cardiolipin biosynthesis occurs mainly in the mitochondria, but there also exists an alternative synthesis route for CDP-diacylglycerol that takes place in the endoplasmic reticulum. This second route may supplement this pathway. All membrane-localized enzymes are coloured dark green in the image. First, dihydroxyacetone phosphate (or glycerone phosphate) from glycolysis is used by the cytosolic enzyme glycerol-3-phosphate dehydrogenase [NAD(+)] to synthesize sn-glycerol 3-phosphate. Second, the mitochondrial outer membrane enzyme glycerol-3-phosphate acyltransferase esterifies an acyl-group to the sn-1 position of sn-glycerol 3-phosphate to form 1-acyl-sn-glycerol 3-phosphate (lysophosphatidic acid or LPA). Third, the enzyme 1-acyl-sn-glycerol-3-phosphate acyltransferase converts LPA into phosphatidic acid (PA or 1,2-diacyl-sn-glycerol 3-phosphate) by esterifying an acyl-group to the sn-2 position of the glycerol backbone. PA is then transferred to the inner mitochondrial membrane to continue cardiolipin synthesis. Fourth, magnesium-dependent phosphatidate cytidylyltransferase catalyzes the conversion of PA into CDP-diacylglycerol. Fifth, CDP-diacylglycerol--glycerol-3-phosphate 3-phosphatidyltransferase synthesizes phosphatidylglycerophosphate (PGP). Sixth, phosphatidylglycerophosphatase and protein-tyrosine phosphatase dephosphorylates PGP to form phosphatidylglycerol (PG). Last, cardiolipin synthase catalyzes the synthesis of cardiolipin by transferring a phosphatidyl group from a second CDP-diacylglycerol to PG. It requires a divalent metal cation cofactor.

## Reactions among these elements
1. Dihydroxyacetone phosphate + NADH => Glycerol 3-phosphate + NAD; catalyst: Glycerol-3-phosphate dehydrogenase [NAD(+)], cytoplasmic (GPD1)
2. Stearidonoyl-CoA + Glycerol 3-phosphate => Coenzyme A + LysoPA(18:4(6Z,9Z,12Z,15Z)/0:0); catalyst: Glycerol-3-phosphate acyltransferase (GPAM)

## Proteins
Glycerol-3-phosphate dehydrogenase [NAD(+)], cytoplasmic (GPD1, P21695); 1-Acyl-sn-glycerol-3-phosphate acyltransferase epsilon (AGPAT5, Q9NUQ2); Phosphatidate cytidylyltransferase 2 (CDS2, O95674); CDP-diacylglycerol--glycerol-3-phosphate 3-phosphatidyltransferase, mitochondrial (PGS1, Q32NB8); Phosphatidylglycerophosphatase and protein-tyrosine phosphatase 1 (PTPMT1, Q8WUK0); Cardiolipin synthase (CRLS1, Q9UJA2); Glycerol-3-phosphate acyltransferase

## Genes in the diagram
GPAM

## Metabolites
CDP-DG(22:6(4Z,7Z,10Z,13Z,16Z,19Z)/16:0); Coenzyme A; Cytidine monophosphate; Cytidine triphosphate; Dihydroxyacetone phosphate; Eicosatrienoyl-CoA; Glycerol 3-phosphate; Hydrogen Ion; LysoPA(18:4(6Z,9Z,12Z,15Z)/0:0); NAD; NADH; PG(16:0/16:0); Phosphate; Pyrophosphate; Stearidonoyl-CoA; Water

## References
PMID 16678169, PMID 21173190, PMID 22409430, PMID 18238778, PMID 16460752, PMID 24549054, PMID 7772607, PMID 14702039, PMID 17974005